Transport, extracellular in Staphylococcus aureus subsp aureus CIG1114 (part 1 of 2)
Subsystem of AGORA2 Staphylococcus aureus subsp aureus CIG1114, a genome-scale metabolic model of Staphylococcus aureus subsp aureus CIG1114, version 2.01. It holds 191 reactions and 153 genes.

1. 2-Oxobutanoate transport via proton symport, reversible (2OBUTt2r)
   2-Oxobutanoate [extracellular space] + H+ [extracellular space] <-> 2-Oxobutanoate [cytosol] + H+ [cytosol]

2. Acetaldehyde Reversible Transport (ACALDt)
   Acetaldehyde [extracellular space] <-> Acetaldehyde [cytosol]

3. N-Acetyl-D-glucosamine transport via PEP:Pyr PTS (ACGApts), EC 2.7.1.69
   N-acetyl-D-glucosamine [extracellular space] + Phosphoenolpyruvate [cytosol] -> N-acetyl-D-glucosamine 6-phosphate(2-) [cytosol] + Pyruvate [cytosol]
   Genes: (DH34_RS07850 or DH34_RS15625) and (DH34_RS15625 or DH34_RS07850) and DH34_RS11795 and unknown gene

4. N-acetylneuraminic acid uptake via ABC transporter (ACNAMabc)
   N-acetylneuraminate [extracellular space] + ATP [cytosol] + H2O [cytosol] -> N-acetylneuraminate [cytosol] + ADP [cytosol] + H+ [cytosol] + phosphate [cytosol]

5. R acetoin diffusion (ACTNdiff)
   (R)-Acetoin [extracellular space] <-> (R)-Acetoin [cytosol]

6. acetate transporter (ACtr)
   Acetate [extracellular space] <-> Acetate [cytosol]

7. Adenosine Transport Cnt3 (ADNCNT3tc)
   Adenosine [extracellular space] + H+ [extracellular space] <-> Adenosine [cytosol] + H+ [cytosol]
   Genes: DH34_RS09175

8. 2-oxoglutarate reversible transport via symport (AKGt2r)
   2-Oxoglutarate [extracellular space] + H+ [extracellular space] <-> 2-Oxoglutarate [cytosol] + H+ [cytosol]
   Genes: DH34_RS06515

9. L-alanyl-L-aspartate transport via ABC system (ALAASPabc)
   L-alanyl-L-aspartate [extracellular space] + ATP [cytosol] + H2O [cytosol] -> ADP [cytosol] + L-alanyl-L-aspartate [cytosol] + H+ [cytosol] + phosphate [cytosol]
   Genes: (DH34_RS11310 or DH34_RS11330) or (DH34_RS11300 or DH34_RS11340) or (DH34_RS11305 or DH34_RS11325) or DH34_RS05260 or (DH34_RS11320 or DH34_RS07690 or DH34_RS11315)

10. L-alanyl-L-glutamine transport via ABC system (ALAGLNabc)
   L-alanyl-L-glutamine [extracellular space] + ATP [cytosol] + H2O [cytosol] -> ADP [cytosol] + L-alanyl-L-glutamine [cytosol] + H+ [cytosol] + phosphate [cytosol]
   Genes: (DH34_RS11310 or DH34_RS11330) or (DH34_RS11340 or DH34_RS11300) or (DH34_RS11305 or DH34_RS11325) or DH34_RS05260 or (DH34_RS11315 or DH34_RS11320 or DH34_RS07690)

11. L-alanyl-L-glutamate transport via ABC system (ALAGLUabc)
   L-alanyl-L-glutamate [extracellular space] + ATP [cytosol] + H2O [cytosol] -> ADP [cytosol] + L-alanyl-L-glutamate [cytosol] + H+ [cytosol] + phosphate [cytosol]
   Genes: (DH34_RS11330 or DH34_RS11310) or (DH34_RS11300 or DH34_RS11340) or (DH34_RS11305 or DH34_RS11325) or DH34_RS05260 or (DH34_RS11315 or DH34_RS07690 or DH34_RS11320)

12. L-alanylglycine transport via ABC system (ALAGLYabc)
   L-alanylglycine [extracellular space] + ATP [cytosol] + H2O [cytosol] -> ADP [cytosol] + L-alanylglycine [cytosol] + H+ [cytosol] + phosphate [cytosol]
   Genes: (DH34_RS11310 or DH34_RS11330) or (DH34_RS11340 or DH34_RS11300) or (DH34_RS11305 or DH34_RS11325) or DH34_RS05260 or (DH34_RS07690 or DH34_RS11320 or DH34_RS11315)

13. L-alanyl-L-histidine transport via ABC system (ALAHISabc)
   L-alanyl-L-histidine [extracellular space] + ATP [cytosol] + H2O [cytosol] -> ADP [cytosol] + L-alanyl-L-histidine [cytosol] + H+ [cytosol] + phosphate [cytosol]
   Genes: (DH34_RS11330 or DH34_RS11310) or (DH34_RS11300 or DH34_RS11340) or (DH34_RS11305 or DH34_RS11325) or DH34_RS05260 or (DH34_RS11320 or DH34_RS07690 or DH34_RS11315)

14. L-alanyl-L-leucine transport via ABC system (ALALEUabc)
   L-alanyl-L-leucine [extracellular space] + ATP [cytosol] + H2O [cytosol] -> ADP [cytosol] + L-alanyl-L-leucine [cytosol] + H+ [cytosol] + phosphate [cytosol]
   Genes: (DH34_RS11330 or DH34_RS11310) or (DH34_RS11300 or DH34_RS11340) or (DH34_RS11325 or DH34_RS11305) or DH34_RS05260 or (DH34_RS11315 or DH34_RS07690 or DH34_RS11320)

15. Transport of Alanine via Pat4 (ALAPAT4te)
   L-alanine [extracellular space] <-> L-alanine [cytosol]
   Genes: 931433.3.299.peg or 931433.3.2267.peg

16. L-alanyl-L-threonine transport via ABC system (ALATHRabc)
   L-alanyl-L-threonine [extracellular space] + ATP [cytosol] + H2O [cytosol] -> ADP [cytosol] + L-alanyl-L-threonine [cytosol] + H+ [cytosol] + phosphate [cytosol]
   Genes: (DH34_RS11330 or DH34_RS11310) or (DH34_RS11340 or DH34_RS11300) or (DH34_RS11325 or DH34_RS11305) or DH34_RS05260 or (DH34_RS11315 or DH34_RS11320 or DH34_RS07690)

17. L-alanine transport in via proton symport (ALAt2)
   L-alanine [extracellular space] + H+ [extracellular space] -> L-alanine [cytosol] + H+ [cytosol]
   Genes: DH34_RS13375

18. Alanine-Sodium Symporter (ALAt4)
   L-alanine [extracellular space] + Sodium [extracellular space] -> L-alanine [cytosol] + Sodium [cytosol]
   Genes: DH34_RS11425

19. arbutin transport via PEP:Pyr PTS (ARBTpts)
   Arbutin [extracellular space] + Phosphoenolpyruvate [cytosol] -> Arbutin 6-phosphate [cytosol] + Pyruvate [cytosol]
   Genes: unknown genes and DH34_RS11795 and unknown genes

20. L-arabinose transport via ABC system (ARBabc), EC 3.6.3.17
   L-arabinose [extracellular space] + ATP [cytosol] + H2O [cytosol] -> ADP [cytosol] + L-arabinose [cytosol] + H+ [cytosol] + phosphate [cytosol]
   Genes: DH34_RS07565

21. L-arginine transport via ABC system (ARGabc), EC 3.6.3.21
   L-arginine [extracellular space] + ATP [cytosol] + H2O [cytosol] -> ADP [cytosol] + L-arginine [cytosol] + H+ [cytosol] + phosphate [cytosol]
   Genes: 931433.3.2433_30.peg

22. Y+Lat2 Utilized Transport (r1667)
   L-arginine [extracellular space] + Ornithine [cytosol] <-> L-arginine [cytosol] + Ornithine [extracellular space]
   Genes: 931433.3.1654.peg or 931433.3.494.peg

23. arsenobetaine transport in via ABC system (ARSENBabc)
   Arsenobetaine [extracellular space] + ATP [cytosol] + H2O [cytosol] -> ADP [cytosol] + Arsenobetaine [cytosol] + H+ [cytosol] + phosphate [cytosol]
   Genes: unknown gene and DH34_RS10260 and unknown gene

24. arsenobetaine transport in via proton symport (ARSENBt2)
   Arsenobetaine [extracellular space] + H+ [extracellular space] <-> Arsenobetaine [cytosol] + H+ [cytosol]
   Genes: DH34_RS03745 or DH34_RS13335

25. arsenite transport via diffusion (ASO3t)
   arsenite [extracellular space] <-> arsenite [cytosol]
   Genes: DH34_RS15885

26. Arsenate transport via permease (ASO4t)
   arsenate [extracellular space] <-> arsenate [cytosol]
   Genes: DH34_RS15885

27. L-aspartate reversible transport via proton symport (ASPt2r)
   L-aspartate [extracellular space] + H+ [extracellular space] <-> L-aspartate [cytosol] + H+ [cytosol]
   Genes: DH34_RS04780

28. Biotin transport via ABC system (BTNabc)
   ATP [cytosol] + Biotin [extracellular space] + H2O [cytosol] -> ADP [cytosol] + Biotin [cytosol] + H+ [cytosol] + phosphate [cytosol]
   Genes: 931433.3.144_16.peg

29. Benzamide transport via proton symport (BZAMt2r)
   Benzamide [extracellular space] + H+ [extracellular space] <-> Benzamide [cytosol] + H+ [cytosol]

30. beta-glucuronidase reaction product export Benzoate (BZte)
   benzoate [cytosol] -> benzoate [extracellular space]

31. Calcium transport via proton antiport, irreversible (CAt4i)
   calcium(2+) [extracellular space] + H+ [cytosol] -> calcium(2+) [cytosol] + H+ [extracellular space]

32. cadmium transport out via ABC system (CD2abc1), EC 3.6.3.3, 3.6.3.46
   ATP [cytosol] + Cadmium [cytosol] + H2O [cytosol] -> ADP [cytosol] + Cadmium [extracellular space] + H+ [cytosol] + phosphate [cytosol]
   Genes: DH34_RS05775

33. L-cysteinylglycine transport via ABC system (CGLYabc)
   ATP [cytosol] + L-cysteinylglycine [extracellular space] + H2O [cytosol] -> ADP [cytosol] + L-cysteinylglycine [cytosol] + H+ [cytosol] + phosphate [cytosol]
   Genes: (DH34_RS11330 or DH34_RS11310) or (DH34_RS11300 or DH34_RS11340) or (DH34_RS11325 or DH34_RS11305) or DH34_RS05260 or (DH34_RS11315 or DH34_RS07690 or DH34_RS11320)

34. choline transport via ABC system (CHLabc)
   ATP [cytosol] + Choline [extracellular space] + H2O [cytosol] -> ADP [cytosol] + Choline [cytosol] + H+ [cytosol] + phosphate [cytosol]
   Genes: (DH34_RS05150 and DH34_RS05140 and DH34_RS05145 and DH34_RS05155) or DH34_RS10265

35. choline transport via proton symport, reversible (CHLt2r)
   Choline [extracellular space] + H+ [extracellular space] <-> Choline [cytosol] + H+ [cytosol]
   Genes: DH34_RS06075

36. Choline ABC transport (CHOLabc)
   ATP [cytosol] + Choline sulfate [extracellular space] + H2O [cytosol] -> ADP [cytosol] + Choline sulfate [cytosol] + H+ [cytosol] + phosphate [cytosol]
   Genes: DH34_RS05150 and DH34_RS05145 and DH34_RS05140 and DH34_RS05155

37. CO2 Transporter via Diffusion (CO2t)
   CO2 [extracellular space] <-> CO2 [cytosol]

38. cobalt transport in/out via permease (no H+) (COBALTt5)
   Co2+ [cytosol] <-> Co2+ [extracellular space]
   Genes: DH34_RS04580 or DH34_RS04750

39. L-carnitine transport via ABC system (CRNabc)
   ATP [cytosol] + L-Carnitine [extracellular space] + H2O [cytosol] -> ADP [cytosol] + L-Carnitine [cytosol] + H+ [cytosol] + phosphate [cytosol]
   Genes: DH34_RS05155 and DH34_RS05145 and DH34_RS05140 and DH34_RS05150

40. Crotono-betaine ABC transport (CTBTabc)
   ATP [cytosol] + crotonobetaine [extracellular space] + H2O [cytosol] -> ADP [cytosol] + crotonobetaine [cytosol] + H+ [cytosol] + phosphate [cytosol]
   Genes: DH34_RS10260 and unknown genes

41. L-cysteine transport via ABC system (CYSabc), EC 3.6.3.21
   ATP [cytosol] + L-cysteine [extracellular space] + H2O [cytosol] -> ADP [cytosol] + L-cysteine [cytosol] + H+ [cytosol] + phosphate [cytosol]
   Genes: DH34_RS04935

42. cytidine transport in via proton symport (CYTDt2)
   Cytidine [extracellular space] + H+ [extracellular space] -> Cytidine [cytosol] + H+ [cytosol]
   Genes: DH34_RS09175

43. Cytidine Transport in via Sodium Symport (CYTDt4)
   Cytidine [extracellular space] + Sodium [extracellular space] -> Cytidine [cytosol] + Sodium [cytosol]
   Genes: DH34_RS08240

44. diacetyl transport out via proton antiport (DACTt3)
   Diacetyl [cytosol] + H+ [extracellular space] -> Diacetyl [extracellular space] + H+ [cytosol]

45. deoxyadenosine transport in via proton symport reversible (DADNt2r)
   2-deoxyadenosine [extracellular space] + H+ [extracellular space] <-> 2-deoxyadenosine [cytosol] + H+ [cytosol]
   Genes: DH34_RS09175 and unknown gene

46. D-Alanine Transport via Proton Symport (DALAt2r)
   D-alanine [extracellular space] + H+ [extracellular space] <-> D-alanine [cytosol] + H+ [cytosol]
   Genes: (DH34_RS15450 or DH34_RS05090) or DH34_RS13375 or (unknown gene and (DH34_RS15450 or DH34_RS05090))

47. deoxycytidine transport in via proton symport reversible (DCYTt2r)
   Deoxycytidine [extracellular space] + H+ [extracellular space] <-> Deoxycytidine [cytosol] + H+ [cytosol]
   Genes: DH34_RS09175

48. Gemcitabine (2,2-difluorodeoxycytidine) Purine nucleoside ABC transporter (DFDCYTDabc)
   ATP [cytosol] + Gemcitabine [extracellular space] + H2O [cytosol] -> ADP [cytosol] + Gemcitabine [cytosol] + H+ [cytosol] + phosphate [cytosol]

49. 2,2-Difluorodeoxyuridine export (DFDURIte)
   2,2-Difluorodeoxyuridine [cytosol] -> 2,2-Difluorodeoxyuridine [extracellular space]

50. deoxyguanosine transport in via proton symport (DGSNt2)
   Deoxyguanosine [extracellular space] + H+ [extracellular space] -> Deoxyguanosine [cytosol] + H+ [cytosol]
   Genes: DH34_RS09175

51. deoxyinosine transport in via proton symport (DINSt2)
   Deoxyinosine [extracellular space] + H+ [extracellular space] -> Deoxyinosine [cytosol] + H+ [cytosol]
   Genes: DH34_RS09175

52. Deoxyribose transport via ABC system (DRIBabc)
   ATP [cytosol] + 2-deoxy-D-ribose [extracellular space] + H2O [cytosol] -> ADP [cytosol] + 2-deoxy-D-ribose [cytosol] + H+ [cytosol] + phosphate [cytosol]
   Genes: unknown genes and DH34_RS07875 and unknown gene

53. d_Serine transport via proton symport (DSERt2r)
   H+ [extracellular space] + D-serine [extracellular space] <-> H+ [cytosol] + D-serine [cytosol]
   Genes: DH34_RS05090 or DH34_RS15450

54. deoxyuridine transport in via proton symport (DURIt2)
   Deoxyuridine [extracellular space] + H+ [extracellular space] -> Deoxyuridine [cytosol] + H+ [cytosol]
   Genes: DH34_RS09175

55. D-Lactate Transport via Proton Symport (D_LACt2)
   H+ [extracellular space] + D-lactate [extracellular space] <-> H+ [cytosol] + D-lactate [cytosol]

56. ethanol reversible transport via proton symport (ETOHt2r)
   Ethanol [extracellular space] + H+ [extracellular space] <-> Ethanol [cytosol] + H+ [cytosol]

57. Fucose 1-phosphate transport via phosphate antiport (F1PPt)
   L-Fucose 1-phosphate [extracellular space] + 2 phosphate [cytosol] <-> L-Fucose 1-phosphate [cytosol] + 2 phosphate [extracellular space]
   Genes: DH34_RS07605

58. iron (II) transport via ABC system (FE2abc)
   ATP [cytosol] + Fe2+ [extracellular space] + H2O [cytosol] -> ADP [cytosol] + Fe2+ [cytosol] + H+ [cytosol] + phosphate [cytosol]
   Genes: DH34_RS05905 or DH34_RS05735

59. iron (III) transport via ABC system (FE3abc), EC 3.6.3.30
   ATP [cytosol] + Fe3+ [extracellular space] + H2O [cytosol] -> ADP [cytosol] + Fe3+ [cytosol] + H+ [cytosol] + phosphate [cytosol]

60. iron III transport (FE3t4)
   Fe3+ [extracellular space] -> Fe3+ [cytosol]
   Genes: DH34_RS08400 and DH34_RS08395

61. Ferrichrome transport via ABC module (FECRMabc)
   ATP [cytosol] + Ferrichrome [extracellular space] + H2O [cytosol] -> ADP [cytosol] + Ferrichrome [cytosol] + H+ [cytosol] + phosphate [cytosol]
   Genes: ((DH34_RS10330 or DH34_RS10335) and DH34_RS10345 and DH34_RS10340) or unknown genes and DH34_RS09880 and unknown gene) or (DH34_RS07960 and DH34_RS07965) or (DH34_RS11555 or DH34_RS07970 or DH34_RS06935)

62. iron (III) dicitrate transport via ABC system (FEDCabc)
   ATP [cytosol] + 2 Citrate [extracellular space] + Fe3+ [extracellular space] + H2O [cytosol] -> ADP [cytosol] + 2 Citrate [cytosol] + Fe3+ [cytosol] + H+ [cytosol] + phosphate [cytosol]
   Genes: DH34_RS09695

63. Folate Transport by ABCa11 (FOLABCCte)
   ATP [cytosol] + Folate [cytosol] + H2O [cytosol] -> ADP [cytosol] + Folate [extracellular space] + H+ [cytosol] + phosphate [cytosol]
   Genes: 931433.3.84_27.peg or 931433.3.85_27.peg

64. formate transport in via proton symport (FORt2r)
   Formate [extracellular space] + H+ [extracellular space] <-> Formate [cytosol] + H+ [cytosol]
   Genes: DH34_RS08195 or DH34_RS04875

65. D-fructose transport via PEP:Pyr PTS (FRUpts)
   D-Fructose [extracellular space] + Phosphoenolpyruvate [cytosol] -> D-Fructose 1-phosphate [cytosol] + Pyruvate [cytosol]
   Genes: DH34_RS11795 and unknown gene and DH34_RS10140 and DH34_RS10140 and DH34_RS10140

66. Glucose-6-phosphate transport via phosphate antiport (G6Pt6_2)
   D-Glucose 6-phosphate [extracellular space] + 2 phosphate [cytosol] -> D-Glucose 6-phosphate [cytosol] + 2 phosphate [extracellular space]
   Genes: DH34_RS07605

67. Galactitol transport via PEP:Pyr PTS (GALTpts)
   galactitol [extracellular space] + Phosphoenolpyruvate [cytosol] -> Galactitol 1-phosphate [cytosol] + Pyruvate [cytosol]
   Genes: DH34_RS07745 and DH34_RS11795 and unknown gene and DH34_RS07750 and DH34_RS07755

68. D-galactose transport via ABC system (GALabc), EC 3.6.3.17
   ATP [cytosol] + D-Galactose [extracellular space] + H2O [cytosol] -> ADP [cytosol] + D-Galactose [cytosol] + H+ [cytosol] + phosphate [cytosol]

69. D-glucosamine transport via PEP:Pyr PTS (GAMpts)
   D-Glucosamine [extracellular space] + Phosphoenolpyruvate [cytosol] -> D-Glucosamine 6-phosphate [cytosol] + Pyruvate [cytosol]
   Genes: unknown gene and DH34_RS11795

70. gbbtn[c] ABC transport (GBBTNabc)
   ATP [cytosol] + gamma-butyrobetaine [extracellular space] + H2O [cytosol] -> ADP [cytosol] + gamma-butyrobetaine [cytosol] + H+ [cytosol] + phosphate [cytosol]
   Genes: unknown genes and DH34_RS10260

71. D-gluconate transport via proton symport, reversible (GLCNt2r)
   D-gluconate [extracellular space] + H+ [extracellular space] <-> D-gluconate [cytosol] + H+ [cytosol]
   Genes: DH34_RS05450

72. D-glucose transport via ABC system (GLCabc), EC 3.6.3.17
   ATP [cytosol] + D-glucose [extracellular space] + H2O [cytosol] -> ADP [cytosol] + D-glucose [cytosol] + H+ [cytosol] + phosphate [cytosol]
   Genes: DH34_RS07565

73. D-glucose transport via PEP:Pyr PTS (GLCpts)
   D-glucose [extracellular space] + Phosphoenolpyruvate [cytosol] -> D-Glucose 6-phosphate [cytosol] + Pyruvate [cytosol]
   Genes: ((DH34_RS05660 or DH34_RS07475) and (DH34_RS13745 or DH34_RS07475 or DH34_RS05660) and (DH34_RS07475 or DH34_RS05660)) or (DH34_RS11795 and unknown gene and (DH34_RS05660 or DH34_RS07475) and (DH34_RS13745 or DH34_RS07475 or DH34_RS05660) and (DH34_RS07475 or DH34_RS05660)) or (DH34_RS07725 and DH34_RS07725)

74. L-glutamine transport via ABC system (GLNabc), EC 3.6.3.21
   ATP [cytosol] + L-glutamine [extracellular space] + H2O [cytosol] -> ADP [cytosol] + L-glutamine [cytosol] + H+ [cytosol] + phosphate [cytosol]
   Genes: 931433.3.2432_24.peg

75. L-glutamate transport via ABC system (GLUabc), EC 3.6.3.21
   ATP [cytosol] + L-glutamate [extracellular space] + H2O [cytosol] -> ADP [cytosol] + L-glutamate [cytosol] + H+ [cytosol] + phosphate [cytosol]
   Genes: DH34_RS16385

76. L-glutamate transport via proton symport, reversible (GLUt2r)
   L-glutamate [extracellular space] + H+ [extracellular space] <-> L-glutamate [cytosol] + H+ [cytosol]
   Genes: DH34_RS04780

77. Glycyl-L-asparagine transport via ABC system (GLYASNabc)
   ATP [cytosol] + Glycyl-L-asparagine [extracellular space] + H2O [cytosol] -> ADP [cytosol] + Glycyl-L-asparagine [cytosol] + H+ [cytosol] + phosphate [cytosol]
   Genes: (DH34_RS11310 or DH34_RS11330) or (DH34_RS11340 or DH34_RS11300) or (DH34_RS11325 or DH34_RS11305) or DH34_RS05260 or (DH34_RS07690 or DH34_RS11320 or DH34_RS11315)

78. Glycyl-L-aspartate transport via ABC system (GLYASPabc)
   ATP [cytosol] + Glycyl-L-aspartate [extracellular space] + H2O [cytosol] -> ADP [cytosol] + Glycyl-L-aspartate [cytosol] + H+ [cytosol] + phosphate [cytosol]
   Genes: (DH34_RS11330 or DH34_RS11310) or (DH34_RS11340 or DH34_RS11300) or (DH34_RS11305 or DH34_RS11325) or DH34_RS05260 or (DH34_RS11320 or DH34_RS07690 or DH34_RS11315)

79. Glycine betaine transport via ABC system (GLYBabc)
   ATP [cytosol] + glycine betaine [extracellular space] + H2O [cytosol] -> ADP [cytosol] + glycine betaine [cytosol] + H+ [cytosol] + phosphate [cytosol]
   Genes: unknown genes and DH34_RS10260) or DH34_RS10260

80. Glycine betaine transport via proton symport, reversible (GLYBt2r)
   glycine betaine [extracellular space] + H+ [extracellular space] <-> glycine betaine [cytosol] + H+ [cytosol]
   Genes: DH34_RS03745 or DH34_RS13335

81. glycerol-3-phosphate transport in via proton symport irreversible (GLYC3Pti)
   Glycerol 3-phosphate [extracellular space] + H+ [extracellular space] -> Glycerol 3-phosphate [cytosol] + H+ [cytosol]
   Genes: DH34_RS08360

82. Gly-Cys ABC transporter (GLYCYSabc)
   ATP [cytosol] + Gly-Cys [extracellular space] + H2O [cytosol] -> ADP [cytosol] + Gly-Cys [cytosol] + H+ [cytosol] + phosphate [cytosol]
   Genes: (DH34_RS11310 or DH34_RS11330) or (DH34_RS11300 or DH34_RS11340) or (DH34_RS11325 or DH34_RS11305) or DH34_RS05260 or (DH34_RS11320 or DH34_RS07690 or DH34_RS11315)

83. Glycerol Transport via Channel (GLYCt)
   Glycerol [cytosol] <-> Glycerol [extracellular space]
   Genes: DH34_RS12935

84. Glycyl-L-glutamine transport via ABC system (GLYGLNabc)
   ATP [cytosol] + Glycyl-L-glutamine [extracellular space] + H2O [cytosol] -> ADP [cytosol] + Glycyl-L-glutamine [cytosol] + H+ [cytosol] + phosphate [cytosol]
   Genes: (DH34_RS11310 or DH34_RS11330) or (DH34_RS11340 or DH34_RS11300) or (DH34_RS11325 or DH34_RS11305) or DH34_RS05260 or (DH34_RS11315 or DH34_RS11320 or DH34_RS07690)

85. Glycyl-L-glutamate transport via ABC system (GLYGLUabc)
   ATP [cytosol] + Glycyl-L-glutamate [extracellular space] + H2O [cytosol] -> ADP [cytosol] + Glycyl-L-glutamate [cytosol] + H+ [cytosol] + phosphate [cytosol]
   Genes: (DH34_RS11310 or DH34_RS11330) or (DH34_RS11340 or DH34_RS11300) or (DH34_RS11305 or DH34_RS11325) or DH34_RS05260 or (DH34_RS11320 or DH34_RS07690 or DH34_RS11315)

86. Transport of Glycylleucine by the Apical Pept1 Amino Acid Transporters (GLYLEUPEPT1tc)
   Glycylleucine [extracellular space] + H+ [extracellular space] -> Glycylleucine [cytosol] + H+ [cytosol]
   Genes: (DH34_RS11330 or DH34_RS11310) or (DH34_RS11340 or DH34_RS11300) or (DH34_RS11325 or DH34_RS11305) or DH34_RS05260 or (DH34_RS07690 or DH34_RS11320 or DH34_RS11315)

87. Glycyl-L-methionine transport via ABC system (GLYMETabc)
   ATP [cytosol] + Glycyl-L-methionine [extracellular space] + H2O [cytosol] -> ADP [cytosol] + Glycyl-L-methionine [cytosol] + H+ [cytosol] + phosphate [cytosol]
   Genes: (DH34_RS11310 or DH34_RS11330) or (DH34_RS11340 or DH34_RS11300) or (DH34_RS11305 or DH34_RS11325) or DH34_RS05260 or (DH34_RS07690 or DH34_RS11320 or DH34_RS11315)

88. Glycyl-L-phenylalanine transport via ABC system (GLYPHEabc)
   ATP [cytosol] + Glycylphenylalanine [extracellular space] + H2O [cytosol] -> ADP [cytosol] + Glycylphenylalanine [cytosol] + H+ [cytosol] + phosphate [cytosol]
   Genes: (DH34_RS11310 or DH34_RS11330) or (DH34_RS11300 or DH34_RS11340) or (DH34_RS11305 or DH34_RS11325) or DH34_RS05260 or (DH34_RS07690 or DH34_RS11320 or DH34_RS11315)

89. Glycyl-L-proline transport via ABC system (GLYPROabc)
   ATP [cytosol] + Glycylproline [extracellular space] + H2O [cytosol] -> ADP [cytosol] + Glycylproline [cytosol] + H+ [cytosol] + phosphate [cytosol]
   Genes: (DH34_RS11330 or DH34_RS11310) or (DH34_RS11340 or DH34_RS11300) or (DH34_RS11325 or DH34_RS11305) or DH34_RS05260 or (DH34_RS11315 or DH34_RS11320 or DH34_RS07690)